One subsystem of 2702.439 (emmamglass/bacterialvaginosis_interactions), a genome-scale metabolic model of Gardnerella vaginalis: 15 reactions and 22 genes.
The model file names no subsystems; reactions are grouped by the subsystem or pathway that their identifiers have in BiGG, VMH, KEGG or MetaCyc, so a group may be only a fragment of its pathway.
The model names genes by KEGG entries, such as stur:STURON_00823. These are probably homologs, not this organism's own genes.

- Ribose 1-phosphate <-> alpha-D-Ribose 5-phosphate in the cytosol. Phosphoglucomutase (EC 5.4.2.2, 5.4.2.7), encoded by stur:STURON_00823 or gvh:HMPREF9231_1168.
- D-Xylulose5-phosphate + alpha-D-Ribose 5-phosphate <-> Sedoheptulose7-phosphate + Glyceraldehyde3-phosphate in the cytosol. Transketolase (EC 2.2.1.1), encoded by gvh:HMPREF9231_0780 or apv:Apar_0129.
- deoxyribose-5-phosphate <-> Acetaldehyde + Glyceraldehyde3-phosphate in the cytosol. 2-Deoxy-D-Ribose-5-Phosphate Acetaldehyde-Lyase (D-Glyceraldehyde-3-Phosphate-Forming) (EC 4.1.2.4), encoded by gvh:HMPREF9231_0152.
- D-Xylulose5-phosphate + D-Erythrose4-phosphate <-> Glyceraldehyde3-phosphate + 6-O-phosphonato-beta-D-fructofuranose in the cytosol. D-Fructose 6-phosphate:D-glyceraldehyde-3-phosphate glycolaldehyde transferase (EC 2.2.1.1), encoded by gvh:HMPREF9231_0780 or apv:Apar_0129.
- Glyceraldehyde3-phosphate + Sedoheptulose7-phosphate <-> D-fructose-6-phosphate + D-Erythrose4-phosphate in the cytosol. Transaldolase (EC 2.2.1.2), encoded by gvg:HMPREF0421_20790.
- D-Ribose + ATP <-> ribose-5-phosphate + ADP + H+ in the cytosol. Ribokinase (EC 2.7.1.15), encoded by mbj:KQ51_01759 or gvh:HMPREF9231_0080 or phau:PH4a_17015 or gvh:HMPREF9231_0149 or gvg:HMPREF0421_21161.
- ATP + ribose-5-phosphate <-> AMP + H+ + PRPP in the cytosol. 5-phosphoribose pyrophosphorylase (EC 2.7.6.1), encoded by gvg:HMPREF0421_20861 or gvg:HMPREF0421_21160.
- ribose-5-phosphate <-> D-Ribulose5-phosphate in the cytosol. 5-phosphoribose isomerase (EC 5.3.1.6), encoded by gvh:HMPREF9231_1170.
- 6-Phospho-D-gluconate + NADP <-> D-Ribulose5-phosphate + NADPH + CO2 in the cytosol. Phosphogluconate Dehydrogenase (Decarboxylating) (EC 1.1.1.351, 1.1.1.44), encoded by snu:SPNA45_01674 or gvh:HMPREF9231_0192 or gvg:HMPREF0421_20299.
- D-Ribulose5-phosphate <-> D-Xylulose5-phosphate in the cytosol. Erythrose-4-Phosphate Epimerase (EC 5.1.3.1), encoded by gvh:HMPREF9231_0758.
- Phosphate + D-Xylulose5-phosphate -> H2O + Glyceraldehyde3-phosphate + Acetylphosphate in the cytosol. D-Xylulose 5-Phosphate D-Glyceraldehyde-3-Phosphate-Lyase (Adding Phosphate; Acetyl-Phosphate-Forming) (EC 4.1.2.22, 4.1.2.9), encoded by gvg:HMPREF0421_20576.
- ADP + H+ + deoxyribose-5-phosphate <-> Thyminose + ATP in the cytosol. Deoxyribokinase (EC 2.7.1.15), encoded by mbj:KQ51_01759 or gvh:HMPREF9231_0080 or phau:PH4a_17015 or gvh:HMPREF9231_0149 or gvg:HMPREF0421_21161.
- GLCN + ATP <-> ADP + H+ + 6-Phospho-D-gluconate in the cytosol. Gluconokinase (EC 2.7.1.12), encoded by gvg:HMPREF0421_20297.
- 6-phospho-D-glucono-1-5-lactone + H2O <-> H+ + 6-Phospho-D-gluconate in the cytosol. 6-Phosphogluconolactonase (EC 3.1.1.31), encoded by gvg:HMPREF0421_21328.
- NADP + beta-D-Glucose 6-phosphate <-> NADPH + H+ + 6-phospho-D-glucono-1-5-lactone in the cytosol. 6-phosphoglucose dehydrogenase (EC 1.1.1.49), encoded by gvg:HMPREF0421_21326.

Genes: stur:STURON_00823, gvh:HMPREF9231_1168, gvh:HMPREF9231_0152, mbj:KQ51_01759, gvh:HMPREF9231_0080, phau:PH4a_17015, gvh:HMPREF9231_0149, gvg:HMPREF0421_21161, gvh:HMPREF9231_0780, apv:Apar_0129, snu:SPNA45_01674, gvh:HMPREF9231_0192, gvg:HMPREF0421_20299, gvg:HMPREF0421_21328, gvh:HMPREF9231_0758, gvg:HMPREF0421_20576, gvg:HMPREF0421_20861, gvg:HMPREF0421_21160, gvg:HMPREF0421_20297, gvg:HMPREF0421_20790, gvh:HMPREF9231_1170, gvg:HMPREF0421_21326

Subsystem: Pentose phosphate pathway